EMBL GEMs Nitrosospira multiformis Nl1: Inorganic Ion Transport and Metabolism
Organism: Nitrosospira multiformis Nl1
32 reactions and 27 genes.
The model file names no subsystems; reactions are grouped by the subsystem or pathway that their identifiers have in BiGG, VMH, KEGG or MetaCyc, so a group may be only a fragment of its pathway.

reaction | equation | compartment | EC | gene rule | PMID
ASR: Arsenate reductase | Arsenate + 2 Reduced glutathione => Arsenite + Oxidized glutathione + H2O | cytosol | 1.20.4.1 | WP_074631737.1 | -
CAt6pp: Calcium / sodium antiporter (1:1) | Calcium [cytosol] + Sodium [periplasm] <=> Sodium [cytosol] + Calcium [periplasm] | several | - | - | -
CLt3_2pp: Chloride transport out via proton antiport (2:1) (periplasm) | H+ [cytosol] + 2 Chloride [periplasm] => 2 Chloride [cytosol] + H+ [periplasm] | several | - | - | -
CPGNR3: Coprogen(Fe(III)) reductase | 2 Coprogen + Reduced riboflavin => 2 Coprogen unloaded (no Fe(III)) + 2 Fe2+ + 2 H+ + Riboflavin | cytosol | - | - | -
CPGNUtpp: Coprogen unloaded secretion | Coprogen unloaded (no Fe(III)) [cytosol] + H+ [periplasm] => H+ [cytosol] + Coprogen unloaded (no Fe(III)) [periplasm] | several | - | - | -
CPGNUtex: Coprogen unloaded secretion (extracellular) | Coprogen unloaded (no Fe(III)) [periplasm] + H+ [periplasm] => H+ [cytosol] + Coprogen unloaded (no Fe(III)) [extracellular space] | several | - | - | -
CU1Opp: Cuprous Oxidase (Cu+1) | 4 Cu+ + 4 H+ + O2 => 4 Cu2+ + 2 H2O | periplasm | 1.16.3 | WP_081346864.1 | -
CU2tpp: Copper transport in via permease (no H+) | Cu2+ [periplasm] => Cu2+ [cytosol] | several | - | WP_074631537.1 | -
CU2abcpp: Copper (Cu+2) ABC transporter (periplasm) | ATP [cytosol] + Cu2+ [cytosol] + H2O [cytosol] => ADP [cytosol] + H+ [cytosol] + Phosphate [cytosol] + Cu2+ [periplasm] | several | 3.6.3.4 | WP_074632162.1 | -
FE2abcpp: Iron (II) transport via ABC system (periplasm) | ATP [cytosol] + H2O [cytosol] + Fe2+ [periplasm] => ADP [cytosol] + Fe2+ [cytosol] + H+ [cytosol] + Phosphate [cytosol] | several | - | WP_074631009.1 or WP_074631429.1 or WP_074631812.1 | -
FE2tpp: Iron (+2) transport in via permease (no H+) | Fe2+ [periplasm] => Fe2+ [cytosol] | several | - | WP_074631537.1 | -
FEROpp: Ferroxidase | 4 Fe2+ + 4 H+ + O2 => 4 Fe3+ + 2 H2O | periplasm | 1.16.3.1 | WP_081346864.1 | -
FE3abcpp: Iron (III) transport via ABC system (periplasm to cytoplasm) | ATP [cytosol] + H2O [cytosol] + Fe3+ [periplasm] => ADP [cytosol] + Fe3+ [cytosol] + H+ [cytosol] + Phosphate [cytosol] | several | 3.6.3.30 | WP_074630700.1 and WP_074633801.1 and WP_074633802.1 | -
MG2uabcpp: Magnesium (Mg+2) ABC transporter (ubtake, periplasm) | ATP [cytosol] + H2O [cytosol] + Magnesium [periplasm] => ADP [cytosol] + H+ [cytosol] + Magnesium [cytosol] + Phosphate [cytosol] | several | 3.6.3.2 | WP_074631106.1 or WP_074632123.1 | -
MOBDabcpp: Molybdate transport via ABC system (periplasm) | ATP [cytosol] + H2O [cytosol] + Molybdate [periplasm] => ADP [cytosol] + H+ [cytosol] + Molybdate [cytosol] + Phosphate [cytosol] | several | 3.6.3.29 | WP_074631061.1 and WP_074631062.1 and WP_074631063.1 and WP_074631066.1 | -
NH4tpp: Ammonia reversible transport (periplasm) | Ammonium [periplasm] <=> Ammonium [cytosol] | several | - | WP_074630923.1 (can also be spontaneous) | -
NI2t3pp: Nickle (Ni+2) transport out via proton antiport (periplasm) | Nickel [cytosol] + H+ [periplasm] => H+ [cytosol] + Nickel [periplasm] | several | - | WP_074632420.1 | -
O2tpp: O2 transport via diffusion (periplasm) | O2 [periplasm] <=> O2 [cytosol] | several | - | none (spontaneous) | -
PIuabcpp: Phosphate transport via ABC system (uptake, periplasm) | ATP [cytosol] + H2O [cytosol] + Phosphate [periplasm] => ADP [cytosol] + H+ [cytosol] + 2 Phosphate [cytosol] | several | 3.6.3.27 | WP_074630315.1 and WP_074630316.1 and WP_074630317.1 and WP_074634052.1 | -
SULabcpp: Sulfate transport via ABC system (periplasm) | ATP [cytosol] + H2O [cytosol] + Sulfate [periplasm] => ADP [cytosol] + H+ [cytosol] + Phosphate [cytosol] + Sulfate [cytosol] | several | 3.6.3.25 | WP_074631061.1 and WP_074631062.1 and WP_074631063.1 and WP_074631066.1 | -
TSULabcpp: Thiosulfate transport via ABC system (periplasm) | ATP [cytosol] + H2O [cytosol] + Thiosulfate [periplasm] => ADP [cytosol] + H+ [cytosol] + Phosphate [cytosol] + Thiosulfate [cytosol] | several | 3.6.3.25 | WP_074631061.1 and WP_074631062.1 and WP_074631063.1 and WP_074631066.1 | -
CD2t3pp: Cadmium (Cd+2) transport out via proton antiport (periplasm) | Cadmium [cytosol] + H+ [periplasm] => H+ [cytosol] + Cadmium [periplasm] | several | - | WP_074632420.1 | -
CD2tpp: Cadmium (+2) transport in via permease (no H+) | Cadmium [periplasm] => Cadmium [cytosol] | several | - | WP_074631537.1 | -
COBALT2t3pp: Cobalt (Co+2) transport out via proton antiport (periplasm) | Co2+ [cytosol] + H+ [periplasm] => H+ [cytosol] + Co2+ [periplasm] | several | - | WP_074632420.1 | -
COBALT2tpp: Cobalt transport in via permease (no H+) | Co2+ [periplasm] => Co2+ [cytosol] | several | - | WP_074631537.1 | -
Kabcpp: Potassium ABC transporter (periplasm) | ATP [cytosol] + H2O [cytosol] + Potassium [periplasm] => ADP [cytosol] + H+ [cytosol] + Potassium [cytosol] + Phosphate [cytosol] | several | 3.6.3.12 | WP_074631825.1 and WP_074631826.1 and WP_074631827.1 | -
Kt3pp: Potassium transport out via proton antiport (periplasm) | Potassium [cytosol] + H+ [periplasm] => H+ [cytosol] + Potassium [periplasm] | several | - | WP_074631736.1 | -
Kt2pp: Potassium transport in via proton symport (periplasm) | H+ [periplasm] + Potassium [periplasm] => H+ [cytosol] + Potassium [cytosol] | several | - | WP_074630522.1 | -
MN2t3pp: Manganese (Mn+2) transport out via proton antiport (periplasm) | Mn2+ [cytosol] + H+ [periplasm] => H+ [cytosol] + Mn2+ [periplasm] | several | - | WP_074632420.1 | -
MN2tpp: Manganese transport in via permease (no H+) | Mn2+ [periplasm] => Mn2+ [cytosol] | several | - | WP_074631537.1 | -
ZN2t3pp: Zinc (Zn+2) transport out via proton antiport (periplasm) | Zinc [cytosol] + H+ [periplasm] => H+ [cytosol] + Zinc [periplasm] | several | - | WP_074632420.1 | -
ZN2tpp: Zinc transport in via permease (no H+) | Zinc [periplasm] => Zinc [cytosol] | several | - | WP_074631537.1 | -